AGORA2 Salmonella enterica subsp enterica serovar Agona str 71 E 05: Miscellaneous
Organism: Salmonella enterica subsp enterica serovar Agona str 71 E 05
17 reactions and 28 genes.

reaction | equation | compartment | EC | gene rule | PMID
ADP:alpha-D-aldose-1-phosphate adenylyltransferase | ADP + beta-L-Aldose 1-phosphate <-> ADP-aldose + phosphate | cytosol | - | WP_001092256.1 | -
Amide hydrolase | Amide + H2O <-> R total + Ammonium | cytosol | - | WP_000800208.1 or SA71_RS18415 | -
cyclic 2,3-diphosphoglycerate synthase | 2,3-bisphosphonato-D-glycerate(5-) + ATP + H+ <-> ADP + Cyclic 2,3-bisphospho-D-glycerate + phosphate | cytosol | - | SA71_RS01440 or WP_001219244.1 | -
D-Glyceraldehyde 3-phosphate phosphatase | L-arginine + Glyceraldehyde 3-phosphate <-> H+ + L-N2-(2-Carboxyethyl)arginine + phosphate | cytosol | - | SA71_RS08970 or WP_000357288.1 | -
Carboxylic Acid Dissociation | CO2 + H2O <-> H+ + Bicarbonate | cytosol | 4.2.1.1 | SA71_RS21080 or WP_000651591.1 | -
Peptidylproline Cis-Trans-Isomerase | Peptidylproline-(Omega=0) <-> Peptidylproline-(Omega=180) | cytosol | 5.2.1.8 | WP_000861341.1 or WP_000969432.1 | -
Aminoacyl-tRNA Aminoacylhydrolase | N-Substituted-Aminoacyl-tRNA + H2O -> N-Substituted-Amino-Acid + tRNA | cytosol | 3.1.1.29 | SA71_RS19235 | -
S-Adenosyl-L-Methionine:2- (3-Carboxy-3-Aminopropyl)-L-Histidine Methyltransferase | Peptide-2-[3-Carboxy-3-(Methylammonio)Propyl]-L-Histidine + S-Adenosyl-L-homocysteine + H+ <-> Peptide-2-(3-Carboxy-3-Aminopropyl)-L-Histidine + S-Adenosyl-L-methionine | cytosol | 2.1.1.98 | WP_000068738.1 | -
2-Oxo-acid carboxy-lyase | 2-Oxocarboxylate + H+ <-> Aldehyde + CO2 | cytosol | - | SA71_RS02360 | -
primary_alcohol:NAD+ oxidoreductase | Primary alcohol + NAD+ <-> Aldehyde + H+ + NADH | cytosol | - | SA71_RS12440 or SA71_RS13415 or WP_000152567.1 or SA71_RS21175 or WP_000864936.1 | -
alcohol:NAD+ oxidoreductase | 2-Hydroxymethylnaphthalene + NAD+ <-> 2-Naphthaldehyde + H+ + NADH | cytosol | - | SA71_RS12440 or WP_000864936.1 or SA71_RS21175 or WP_000152567.1 or SA71_RS13415 | -
alcohol:NAD+ oxidoreductase | 1-Hydroxymethylnaphthalene + NAD+ <-> 1-Naphthaldehyde + H+ + NADH | cytosol | - | SA71_RS12440 or SA71_RS13415 or WP_000864936.1 or WP_000152567.1 or SA71_RS21175 | -
Orthophosphoric-monoester phosphohydrolase (alkaline optimum) | H2O + Phosphate monoester <-> H+ + alcohol + phosphate | cytosol | - | WP_000985574.1 or WP_000217910.1 | -
NAD+:peptide-diphthamide N-(ADP-D-ribosyl)transferase | NAD+ + Peptide diphthamide <-> H+ + Nicotinamide + Peptide N-(ADP-D-ribosyl)diphthamide | cytosol | - | SA71_RS20255 or WP_000477840.1 | -
[Acetyl-CoA carboxylase] phosphate phosphohydrolase | [Acetyl-CoA carboxylase] phosphate + H2O <-> [Acetyl-CoA carboxylase] + H+ + phosphate | cytosol | - | WP_000482226.1 | -
Peroxidase (Multiple Substrates) | Hydrogen peroxide + methanol -> formaldehyde + 2 H2O | cytosol | 1.11.1.21, 1.11.1.6, 1.11.1.7 | (SA71_RS18450 or SA71_RS15355 or WP_000019105.1) or (WP_000244731.1 or SA71_RS18450) | -
Secondary_alcohol:NAD+ oxidoreductase | Secondary alcohol + NAD+ <-> H+ + Ketone + NADH | cytosol | - | SA71_RS12440 or SA71_RS13415 or WP_000864936.1 or SA71_RS21175 or WP_000152567.1 | -